# Cardiolipin Biosynthesis CL(a-13:0/a-13:0/a-13:0/i-13:0)[rac] (SMP0356183)

Organism: Homo sapiens
Category: Metabolite Pathway / Metabolic

## Reactions among these elements
1. Dihydroxyacetone phosphate + NADH => Glycerol 3-phosphate + NAD; enzyme: Glycerol-3-phosphate dehydrogenase [NAD(+)], cytoplasmic (GPD1)
2. Anteisotridecanoyl-CoA + Glycerol 3-phosphate => Coenzyme A + LysoPA(a-13:0/0:0); enzyme: Glycerol-3-phosphate acyltransferase (GPAM)
3. LysoPA(a-13:0/0:0) + Anteisotridecanoyl-CoA => PA(a-13:0/a-13:0) + Coenzyme A; enzyme: 1-Acyl-sn-glycerol-3-phosphate acyltransferase epsilon (AGPAT5)
4. Cytidine triphosphate + PA(a-13:0/a-13:0) => Pyrophosphate + CDP-DG(a-13:0/a-13:0); enzyme: Phosphatidate cytidylyltransferase 2 (CDS2)
5. CDP-DG(a-13:0/a-13:0) + Glycerol 3-phosphate => PGP(a-13:0/a-13:0) + Cytidine monophosphate; enzyme: CDP-diacylglycerol--glycerol-3-phosphate 3-phosphatidyltransferase, mitochondrial (PGS1)

## Proteins
Glycerol-3-phosphate dehydrogenase [NAD(+)], cytoplasmic (GPD1, P21695); 1-Acyl-sn-glycerol-3-phosphate acyltransferase epsilon (AGPAT5, Q9NUQ2); Phosphatidate cytidylyltransferase 2 (CDS2, O95674); CDP-diacylglycerol--glycerol-3-phosphate 3-phosphatidyltransferase, mitochondrial (PGS1, Q32NB8); Phosphatidylglycerophosphatase and protein-tyrosine phosphatase 1 (PTPMT1, Q8WUK0); Cardiolipin synthase (CRLS1, Q9UJA2); Glycerol-3-phosphate acyltransferase

## Genes in the diagram
GPAM

## Metabolites
Anteisotridecanoyl-CoA; CDP-DG(a-13:0/a-13:0); CDP-DG(a-13:0/i-13:0); Coenzyme A; Cytidine monophosphate; Cytidine triphosphate; Dihydroxyacetone phosphate; Glycerol 3-phosphate; Hydrogen Ion; LysoPA(a-13:0/0:0); NAD; NADH; PA(a-13:0/a-13:0); PG(16:0/16:0); PGP(a-13:0/a-13:0); Phosphate; Pyrophosphate; Water

## Summary
Cardiolipin (CL) is an important component of the inner mitochondrial membrane where it constitutes about 20% of the total lipid composition. It is essential for the optimal function of numerous enzymes that are involved in mitochondrial energy metabolism (Wikipedia). Cardiolipin biosynthesis occurs mainly in the mitochondria, but there also exists an alternative synthesis route for CDP-diacylglycerol that takes place in the endoplasmic reticulum. This second route may supplement this pathway. All membrane-localized enzymes are coloured dark green in the image. First, dihydroxyacetone phosphate (or glycerone phosphate) from glycolysis is used by the cytosolic enzyme glycerol-3-phosphate dehydrogenase [NAD(+)] to synthesize sn-glycerol 3-phosphate. Second, the mitochondrial outer membrane enzyme glycerol-3-phosphate acyltransferase esterifies an acyl-group to the sn-1 position of sn-glycerol 3-phosphate to form 1-acyl-sn-glycerol 3-phosphate (lysophosphatidic acid or LPA). Third, the enzyme 1-acyl-sn-glycerol-3-phosphate acyltransferase converts LPA into phosphatidic acid (PA or 1,2-diacyl-sn-glycerol 3-phosphate) by esterifying an acyl-group to the sn-2 position of the glycerol backbone. PA is then transferred to the inner mitochondrial membrane to continue cardiolipin synthesis. Fourth, magnesium-dependent phosphatidate cytidylyltransferase catalyzes the conversion of PA into CDP-diacylglycerol. Fifth, CDP-diacylglycerol--glycerol-3-phosphate 3-phosphatidyltransferase synthesizes phosphatidylglycerophosphate (PGP). Sixth, phosphatidylglycerophosphatase and protein-tyrosine phosphatase dephosphorylates PGP to form phosphatidylglycerol (PG). Last, cardiolipin synthase catalyzes the synthesis of cardiolipin by transferring a phosphatidyl group from a second CDP-diacylglycerol to PG. It requires a divalent metal cation cofactor.

## References
PMID 16678169, PMID 21173190, PMID 22409430, PMID 16460752, PMID 24549054, PMID 7772607, PMID 14702039, PMID 17974005